One subsystem of AGORA 1.03 Bacteroides uniformis ATCC 8492, a genome-scale metabolic model of Bacteroides uniformis ATCC 8492: 116 reactions and 54 genes.

1. Transport of 4-Aminobutyrate  via Proton Symport, Reversible
   4-Aminobutanoate [extracellular space] + H+ [extracellular space] ⇌ 4-Aminobutanoate [cytosol] + H+ [cytosol]

2. N-acetylgalactosamine reversible transport via proton symport
   N-acetyl-D-galactosamine [extracellular space] + H+ [extracellular space] ⇌ N-acetyl-D-galactosamine [cytosol] + H+ [cytosol]

3. acgam[c] transport via proton symport
   N-acetyl-D-glucosamine [extracellular space] + H+ [extracellular space] ⇌ N-acetyl-D-glucosamine [cytosol] + H+ [cytosol]

4. Acetate Reversible Transport via Proton Symport
   acetate [extracellular space] + H+ [extracellular space] ⇌ acetate [cytosol] + H+ [cytosol]

5. Adenosine Transport Cnt3
   Adenosine [extracellular space] + H+ [extracellular space] ⇌ Adenosine [cytosol] + H+ [cytosol]
   Genes: 411479.1.peg.1704

6. Adenosylcobalamin transport via ABC system
   Adenosylcobalamin [extracellular space] + ATP [cytosol] + H2O [cytosol] → Adenosylcobalamin [cytosol] + ADP [cytosol] + H+ [cytosol] + phosphate [cytosol]
   Genes: (411479.1.peg.2878 and 411479.1.peg.3966) or (411479.1.peg.3965 and 411479.1.peg.3966)

7. L-Alanine Reversible Transport via Proton Symport
   L-alanine [extracellular space] + H+ [extracellular space] ⇌ L-alanine [cytosol] + H+ [cytosol]

8. L-arabinose transport via ABC system, EC 3.6.3.17
   L-arabinose [extracellular space] + ATP [cytosol] + H2O [cytosol] → ADP [cytosol] + L-arabinose [cytosol] + H+ [cytosol] + phosphate [cytosol]

9. L-arabinose transport via proton symport
   L-arabinose [extracellular space] + H+ [extracellular space] ⇌ L-arabinose [cytosol] + H+ [cytosol]
   Genes: 411479.1.peg.50

10. L-arganine reversible transport via proton symport
   L-argininium(1+) [extracellular space] + H+ [extracellular space] ⇌ L-argininium(1+) [cytosol] + H+ [cytosol]

11. L-asparagine reversible transport via proton symport
   L-asparagine [extracellular space] + H+ [extracellular space] ⇌ L-asparagine [cytosol] + H+ [cytosol]

12. Biotin transport via ABC system
   ATP [cytosol] + Biotin [extracellular space] + H2O [cytosol] → ADP [cytosol] + Biotin [cytosol] + H+ [cytosol] + phosphate [cytosol]

13. calcium transport via ABC system, EC 3.6.3, 3.6.3.8
   ATP [cytosol] + calcium(2+) [extracellular space] + H2O [cytosol] → ADP [cytosol] + calcium(2+) [cytosol] + H+ [cytosol] + phosphate [cytosol]

14. Cob(1)alamin transport via ABC system, EC 3.6.3.33
   ATP [cytosol] + Cob(I)alamin [extracellular space] + H2O [cytosol] → ADP [cytosol] + Cob(I)alamin [cytosol] + H+ [cytosol] + phosphate [cytosol]
   Genes: (411479.1.peg.2878 and 411479.1.peg.3966 and 411479.1.peg.3968) or (411479.1.peg.3965 and 411479.1.peg.3966 and 411479.1.peg.3968)

15. Cob(II)alamin transport via ABC system
   ATP [cytosol] + Cob(II)alamin [extracellular space] + H2O [cytosol] → ADP [cytosol] + Cob(II)alamin [cytosol] + H+ [cytosol] + phosphate [cytosol]
   Genes: (411479.1.peg.2878 and 411479.1.peg.3966) or (411479.1.peg.3965 and 411479.1.peg.3966)

16. cadmium transport out via ABC system, EC 3.6.3.3, 3.6.3.46
   ATP [cytosol] + Cadmium [cytosol] + H2O [cytosol] → ADP [cytosol] + Cadmium [extracellular space] + H+ [cytosol] + phosphate [cytosol]
   Genes: 411479.1.peg.2309 or 411479.1.peg.337 or 411479.1.peg.4054

17. Cellobiose transport via ATP transporter
   ATP [cytosol] + cellobiose [extracellular space] + H2O [cytosol] → ADP [cytosol] + cellobiose [cytosol] + H+ [cytosol] + phosphate [cytosol]

18. L-cysteinylglycine transport via ABC system
   ATP [cytosol] + L-cysteinylglycine [extracellular space] + H2O [cytosol] → ADP [cytosol] + L-cysteinylglycine [cytosol] + H+ [cytosol] + phosphate [cytosol]

19. Chitobiose transport via ABC system
   ATP [cytosol] + N,N-diacetylchitobiose [extracellular space] + H2O [cytosol] → ADP [cytosol] + N,N-diacetylchitobiose [cytosol] + H+ [cytosol] + phosphate [cytosol]

20. CO2 Transporter via Diffusion
   CO2 [extracellular space] ⇌ CO2 [cytosol]

21. chromate transport out via proton antiport
   chromate [cytosol] + H+ [extracellular space] ⇌ chromate [extracellular space] + H+ [cytosol]
   Genes: (411479.1.peg.1372 and 411479.1.peg.1373) or (411479.1.peg.850 and 411479.1.peg.851)

22. L-cysteine reversible transport via proton symport
   L-cysteine [extracellular space] + H+ [extracellular space] ⇌ L-cysteine [cytosol] + H+ [cytosol]

23. Cytidine Transport in via Proton Symport, Reversible
   Cytidine [extracellular space] + H+ [extracellular space] ⇌ Cytidine [cytosol] + H+ [cytosol]
   Genes: 411479.1.peg.1704

24. Cobalt transport via ABC system
   ATP [cytosol] + Co2+ [extracellular space] + H2O [cytosol] → ADP [cytosol] + Co2+ [cytosol] + H+ [cytosol] + phosphate [cytosol]

25. deoxyadenosine transport in via proton symport reversible
   2-deoxyadenosine [extracellular space] + H+ [extracellular space] ⇌ 2-deoxyadenosine [cytosol] + H+ [cytosol]
   Genes: 411479.1.peg.1704

26. M-diaminopimelic acid ABC transport
   meso-2,6-Diaminoheptanedioate [extracellular space] + ATP [cytosol] + H2O [cytosol] → meso-2,6-Diaminoheptanedioate [cytosol] + ADP [cytosol] + H+ [cytosol] + phosphate [cytosol]

27. deoxycytidine transport in via proton symport reversible
   Deoxycytidine [extracellular space] + H+ [extracellular space] ⇌ Deoxycytidine [cytosol] + H+ [cytosol]
   Genes: 411479.1.peg.1704

28. Fatty acid (dodecanoate) transport via facilitated irreversible diffusion
   laurate [extracellular space] ⇌ laurate [cytosol]

29. deoxyguanosine transport in via proton symport
   Deoxyguanosine [extracellular space] + H+ [extracellular space] → Deoxyguanosine [cytosol] + H+ [cytosol]
   Genes: 411479.1.peg.1704

30. deoxyinosine transport in via proton symport
   Deoxyinosine [extracellular space] + H+ [extracellular space] → Deoxyinosine [cytosol] + H+ [cytosol]
   Genes: 411479.1.peg.1704

31. deoxyuridine transport in via proton symport
   Deoxyuridine [extracellular space] + H+ [extracellular space] → Deoxyuridine [cytosol] + H+ [cytosol]
   Genes: 411479.1.peg.1704

32. D-Lactate Transport via Proton Symport
   H+ [extracellular space] + (R)-lactate [extracellular space] ⇌ H+ [cytosol] + (R)-lactate [cytosol]

33. iron (II) transport via ABC system
   ATP [cytosol] + Fe2+ [extracellular space] + H2O [cytosol] → ADP [cytosol] + Fe2+ [cytosol] + H+ [cytosol] + phosphate [cytosol]
   Genes: 411479.1.peg.3872

34. iron (III) transport via ABC system, EC 3.6.3.30
   ATP [cytosol] + Fe3+ [extracellular space] + H2O [cytosol] → ADP [cytosol] + Fe3+ [cytosol] + H+ [cytosol] + phosphate [cytosol]

35. iron (III) dicitrate transport via ABC system
   ATP [cytosol] + 2 Citrate [extracellular space] + Fe3+ [extracellular space] + H2O [cytosol] → ADP [cytosol] + 2 Citrate [cytosol] + Fe3+ [cytosol] + H+ [cytosol] + phosphate [cytosol]
   Genes: 411479.1.peg.2836

36. formate transport in via proton symport
   Formate [extracellular space] + H+ [extracellular space] ⇌ Formate [cytosol] + H+ [cytosol]

37. D-fructose transport in via proton symport reversible
   D-Fructose [extracellular space] + H+ [extracellular space] ⇌ D-Fructose [cytosol] + H+ [cytosol]

38. L-fucose transport via proton symport (2 per proton)
   2 L-fucose [extracellular space] + H+ [extracellular space] ⇌ 2 L-fucose [cytosol] + H+ [cytosol]

39. Galactitol transport via PEP:Pyr PTS
   galactitol [extracellular space] + Phosphoenolpyruvate [cytosol] → Galactitol 1-phosphate [cytosol] + pyruvate [cytosol]
   Genes: 411479.1.peg.203

40. galacturonate transport in via proton symport
   D-Galacturonate [cytosol] + H+ [cytosol] ⇌ D-Galacturonate [extracellular space] + H+ [extracellular space]
   Genes: 411479.1.peg.205

41. D-galactose transport via ABC system, EC 3.6.3.17
   ATP [cytosol] + D-Galactose [extracellular space] + H2O [cytosol] → ADP [cytosol] + D-Galactose [cytosol] + H+ [cytosol] + phosphate [cytosol]

42. D-Galactose Transport via Proton Symport
   D-Galactose [extracellular space] + 2 H+ [extracellular space] ⇌ D-Galactose [cytosol] + 2 H+ [cytosol]
   Genes: 411479.1.peg.50

43. glucosamine transport (proton symport)
   D-Glucosamine [extracellular space] + H+ [extracellular space] ⇌ D-Glucosamine [cytosol] + H+ [cytosol]

44. Glycoaldehydye reversible transport
   glycolaldehyde [extracellular space] ⇌ glycolaldehyde [cytosol]

45. glucuronate transport in via proton symport
   D-glucuronate [extracellular space] + H+ [extracellular space] ⇌ D-glucuronate [cytosol] + H+ [cytosol]
   Genes: 411479.1.peg.205

46. D-glucose transport via ABC system, EC 3.6.3.17
   ATP [cytosol] + D-glucose [extracellular space] + H2O [cytosol] → ADP [cytosol] + D-glucose [cytosol] + H+ [cytosol] + phosphate [cytosol]

47. Glycine Reversible Transport via Proton Symport
   Glycine [extracellular space] + H+ [extracellular space] ⇌ Glycine [cytosol] + H+ [cytosol]

48. Guanosine Transport in via Proton Symport Reversible
   Guanosine [extracellular space] + H+ [extracellular space] ⇌ Guanosine [cytosol] + H+ [cytosol]
   Genes: 411479.1.peg.1704

49. H2O Transport via Diffusion
   H2O [extracellular space] ⇌ H2O [cytosol]

50. h2s transport (diffusion)
   Hydrogen sulfide [extracellular space] ⇌ Hydrogen sulfide [cytosol]

51. hydrogen transport
   Hydrogen [cytosol] ⇌ Hydrogen [extracellular space]

52. Fatty Acid Transport via Diffusion
   Hexadecanoate (n-C16:0) [extracellular space] ⇌ Hexadecanoate (n-C16:0) [cytosol]

53. Heme transport via ABC system, EC 3.6.3.41
   ATP [cytosol] + H2O [cytosol] + Protoheme [extracellular space] → ADP [cytosol] + H+ [cytosol] + Protoheme [cytosol] + phosphate [cytosol]

54. Mercury (Hg+2) ABC transporter
   ATP [cytosol] + H2O [cytosol] + Hg2+ [cytosol] → ADP [cytosol] + H+ [cytosol] + Hg2+ [extracellular space] + phosphate [cytosol]
   Genes: 411479.1.peg.2309 or 411479.1.peg.337 or 411479.1.peg.4054

55. Indole transport via proton symport, reversible
   H+ [extracellular space] + Indole [extracellular space] ⇌ H+ [cytosol] + Indole [cytosol]

56. Inosine Transport in via Proton Symport, Reversible
   H+ [extracellular space] + Inosine [extracellular space] ⇌ H+ [cytosol] + Inosine [cytosol]
   Genes: 411479.1.peg.1704

57. Isobutyrate transport via proton symport
   H+ [extracellular space] + Isobutyrate, 2-Methylpropanoate [extracellular space] ⇌ H+ [cytosol] + Isobutyrate, 2-Methylpropanoate [cytosol]

58. Isocaproate transport via proton symport
   H+ [extracellular space] + Isocaproate [extracellular space] ⇌ H+ [cytosol] + Isocaproate [cytosol]

59. Isovalerate transport via proton symport
   H+ [extracellular space] + Isovalerate, 3-Methylbutanoate [extracellular space] ⇌ H+ [cytosol] + Isovalerate, 3-Methylbutanoate [cytosol]

60. lactose transport via ABC system (import)
   ATP [cytosol] + H2O [cytosol] + Lactose [extracellular space] → ADP [cytosol] + H+ [cytosol] + Lactose [cytosol] + phosphate [cytosol]

61. L-leucine reversible transport via proton symport
   H+ [extracellular space] + L-leucine [extracellular space] ⇌ H+ [cytosol] + L-leucine [cytosol]

62. L-lysine reversible transport via proton symport
   H+ [extracellular space] + L-lysinium(1+) [extracellular space] ⇌ H+ [cytosol] + L-lysinium(1+) [cytosol]

63. Maltotriose transport via ABC system, EC 3.6.3
   ATP [cytosol] + H2O [cytosol] + maltotriose [extracellular space] → ADP [cytosol] + H+ [cytosol] + maltotriose [cytosol] + phosphate [cytosol]

64. maltose transport via ABC system, EC 3.6.3.19
   ATP [cytosol] + H2O [cytosol] + Maltose [extracellular space] → ADP [cytosol] + H+ [cytosol] + Maltose [cytosol] + phosphate [cytosol]

65. mannotriose transport via ABC transporter
   ATP [cytosol] + H2O [cytosol] + mannotriose (beta-1,4) [extracellular space] → ADP [cytosol] + H+ [cytosol] + mannotriose (beta-1,4) [cytosol] + phosphate [cytosol]

66. mannose transport via ABC transporter
   ATP [cytosol] + H2O [cytosol] + D-Mannose [extracellular space] → ADP [cytosol] + H+ [cytosol] + D-Mannose [cytosol] + phosphate [cytosol]

67. melibiose transport via ABC system (import)
   ATP [cytosol] + H2O [cytosol] + Melibiose [extracellular space] → ADP [cytosol] + H+ [cytosol] + Melibiose [cytosol] + phosphate [cytosol]

68. Methanol Diffusion
   methanol [extracellular space] ⇌ methanol [cytosol]

69. L-methionyl-L-alanine transport via ABC system
   ATP [cytosol] + H2O [cytosol] + L-methionyl-L-alanine [extracellular space] → ADP [cytosol] + H+ [cytosol] + L-methionyl-L-alanine [cytosol] + phosphate [cytosol]

70. L-methionine reversible transport via proton symport
   H+ [extracellular space] + L-methionine [extracellular space] ⇌ H+ [cytosol] + L-methionine [cytosol]

71. manganese transport in via proton symport
   H+ [extracellular space] + Mn2+ [extracellular space] → H+ [cytosol] + Mn2+ [cytosol]
   Genes: 411479.1.peg.2352

72. Nicotinic acid transport by proton symport reversible
   H+ [cytosol] + Nicotinate [cytosol] ⇌ H+ [extracellular space] + Nicotinate [extracellular space]

73. Sodium Proton Antiporter (H:Na Is 1:1)
   H+ [extracellular space] + Sodium [cytosol] ⇌ H+ [cytosol] + Sodium [extracellular space]
   Genes: 411479.1.peg.2357 or 411479.1.peg.623 or 411479.1.peg.623

74. Transport of Ammonium ion
   Ammonium [extracellular space] ⇌ Ammonium [cytosol]

75. O2 Transport (Diffusion)
   O2 [extracellular space] ⇌ O2 [cytosol]

76. Fatty Acid Transport via Diffusion
   octadecanoate (n-C18:0) [extracellular space] ⇌ octadecanoate (n-C18:0) [cytosol]

77. phenylacetate transport in via proton symporter
   H+ [extracellular space] + phenylacetate [extracellular space] ⇌ H+ [cytosol] + phenylacetate [cytosol]

78. Lead (Pb+2) ABC transporter
   ATP [cytosol] + H2O [cytosol] + Lead [cytosol] → ADP [cytosol] + H+ [cytosol] + Lead [extracellular space] + phosphate [cytosol]
   Genes: 411479.1.peg.2309 or 411479.1.peg.337 or 411479.1.peg.4054

79. L-phenylalanine reversible transport via proton symport
   H+ [extracellular space] + L-phenylalanine [extracellular space] ⇌ H+ [cytosol] + L-phenylalanine [cytosol]

80. phosphate transport via ABC system, EC 3.6.3.27
   ATP [cytosol] + H2O [cytosol] + phosphate [extracellular space] → ADP [cytosol] + H+ [cytosol] + 2 phosphate [cytosol]
   Genes: 411479.1.peg.3757 and 411479.1.peg.3758 and 411479.1.peg.3759 and 411479.1.peg.3760

81. Transport of Orthophosphate
   H+ [extracellular space] + phosphate [extracellular space] ⇌ H+ [cytosol] + phosphate [cytosol]
   Genes: 411479.1.peg.1770 or 411479.1.peg.2227

82. PIt7ir
   3 Sodium [extracellular space] + phosphate [extracellular space] → 3 Sodium [cytosol] + phosphate [cytosol]
   Genes: 411479.1.peg.3407

83. Propionate transport via proton symport reversible
   H+ [cytosol] + propionate [cytosol] ⇌ H+ [extracellular space] + propionate [extracellular space]

84. Diphosphate export via proton symport
   H+ [cytosol] + Diphosphate [cytosol] → H+ [extracellular space] + Diphosphate [extracellular space]
   Genes: 411479.1.peg.1770 or 411479.1.peg.2227

85. Putrescine-ABC transport, EC 3.6.3.31
   ATP [cytosol] + H2O [cytosol] + Putrescine [extracellular space] → ADP [cytosol] + H+ [cytosol] + phosphate [cytosol] + Putrescine [cytosol]
   Genes: 411479.1.peg.2263 and 411479.1.peg.2264 and 411479.1.peg.2265 and 411479.1.peg.2266

86. Transport of Pyridoxamine via Diffusion
   Pyridoxamine [extracellular space] ⇌ Pyridoxamine [cytosol]
   Genes: 411479.10.peg.1447

87. Transport of Pyridoxine via Diffusion
   Pyridoxine [extracellular space] ⇌ Pyridoxine [cytosol]
   Genes: 411479.10.peg.1447

88. Transport of Pyridoxal
   Pyridoxal [extracellular space] ⇌ Pyridoxal [cytosol]
   Genes: 411479.10.peg.1447

89. raffinose transport via ABC system (import)
   ATP [cytosol] + H2O [cytosol] + Raffinose [extracellular space] → ADP [cytosol] + H+ [cytosol] + phosphate [cytosol] + Raffinose [cytosol]

90. D-ribose transport via ABC system, EC 3.6.3.17
   ATP [cytosol] + H2O [cytosol] + D-ribose [extracellular space] → ADP [cytosol] + H+ [cytosol] + phosphate [cytosol] + D-ribose [cytosol]

91. L-rhamnose transport via proton symport
   H+ [extracellular space] + L-Rhamnose [extracellular space] ⇌ H+ [cytosol] + L-Rhamnose [cytosol]
   Genes: 411479.1.peg.3270 or 411479.1.peg.3522 or 411479.1.peg.711

92. L-serine reversible transport via proton symport
   H+ [extracellular space] + L-serine [extracellular space] ⇌ H+ [cytosol] + L-serine [cytosol]

93. sulfate transport in via proton symport
   H+ [extracellular space] + sulfate [extracellular space] ⇌ H+ [cytosol] + sulfate [cytosol]
   Genes: 411479.1.peg.1517 or 411479.1.peg.766

94. spermidine transport via ABC system, EC 3.6.3.31
   ATP [cytosol] + H2O [cytosol] + Spermidine [extracellular space] → ADP [cytosol] + H+ [cytosol] + phosphate [cytosol] + Spermidine [cytosol]
   Genes: 411479.1.peg.2263 and 411479.1.peg.2264 and 411479.1.peg.2265 and 411479.1.peg.2266

95. stachyose transport via ABC system (import)
   ATP [cytosol] + H2O [cytosol] + Stachyose [extracellular space] → ADP [cytosol] + H+ [cytosol] + phosphate [cytosol] + Stachyose [cytosol]

96. succinate transport via proton symport
   H+ [extracellular space] + Succinate [extracellular space] ⇌ H+ [cytosol] + Succinate [cytosol]

97. sucrose transport in via proton symport
   H+ [extracellular space] + Sucrose [extracellular space] → H+ [cytosol] + Sucrose [cytosol]

98. Thymidine Transport in via Proton Symport Reversible
   H+ [extracellular space] + Thymidine [extracellular space] ⇌ H+ [cytosol] + Thymidine [cytosol]
   Genes: 411479.1.peg.1704

99. L-threonine reversible transport via proton symport
   H+ [extracellular space] + L-threonine [extracellular space] ⇌ H+ [cytosol] + L-threonine [cytosol]

100. trehalose transport via PEP:Pyr PTS, EC 2.7.1.69
   Phosphoenolpyruvate [cytosol] + Trehalose [extracellular space] → pyruvate [cytosol] + alpha,alpha-Trehalose 6-phosphate [cytosol]

101. L-tryptophan reversible transport via proton symport
   H+ [extracellular space] + L-tryptophan [extracellular space] ⇌ H+ [cytosol] + L-tryptophan [cytosol]

102. Tetradecanoate (Transport)
   tetradecanoate (n-C14:0) [extracellular space] ⇌ tetradecanoate (n-C14:0) [cytosol]

103. Urea Transport via Facilitate Diffusion
   Urea [extracellular space] ⇌ Urea [cytosol]
   Genes: 411479.1.peg.1420

104. Uridine Transport in via Proton Symport Reversible
   H+ [extracellular space] + Uridine [extracellular space] ⇌ H+ [cytosol] + Uridine [cytosol]
   Genes: 411479.1.peg.1704

105. L-valine reversible transport via proton symport
   H+ [extracellular space] + L-valine [extracellular space] ⇌ H+ [cytosol] + L-valine [cytosol]

106. D-xylose transport via ABC system
   ATP [cytosol] + H2O [cytosol] + aldehydo-D-xylose [extracellular space] → ADP [cytosol] + H+ [cytosol] + phosphate [cytosol] + aldehydo-D-xylose [cytosol]

107. D-Xylose Reversible Transport
   aldehydo-D-xylose [extracellular space] ⇌ aldehydo-D-xylose [cytosol]
   Genes: 411479.1.peg.2163 or (411479.1.peg.50 and 411479.1.peg.947) or 411479.1.peg.654

108. zinc transport via ABC system, EC 3.6.3.5
   ATP [cytosol] + H2O [cytosol] + Zinc [extracellular space] → ADP [cytosol] + H+ [cytosol] + phosphate [cytosol] + Zinc [cytosol]
   Genes: 411479.1.peg.312 and 411479.1.peg.3614 and 411479.1.peg.3615

109. Major Facilitator(MFS) TCDB:2.A.1.14.6
   Chloride [extracellular space] ⇌ Chloride [cytosol]
   Genes: 411479.1.peg.3178

110. Copper transport via ABC system, EC 3.6.3.4
   ATP [cytosol] + Cu2+ [extracellular space] + H2O [cytosol] → ADP [cytosol] + Cu2+ [cytosol] + H+ [cytosol] + phosphate [cytosol]
   Genes: 411479.1.peg.2309 or 411479.1.peg.337 or 411479.1.peg.4054

111. Copper export via ATPase, EC 3.6.3, 3.6.3.4
   ATP [cytosol] + Cu2+ [cytosol] + H2O [cytosol] → ADP [cytosol] + Cu2+ [extracellular space] + H+ [cytosol] + phosphate [cytosol]
   Genes: 411479.1.peg.2309 or 411479.1.peg.337 or 411479.1.peg.4054

112. H+/K+ Gastric/Non-Gastric P-ATPase And ABC ATPase, EC 3.6.3.10, 3.6.3.12
   ATP [cytosol] + H2O [cytosol] + potassium [extracellular space] → ADP [cytosol] + H+ [extracellular space] + potassium [cytosol] + phosphate [cytosol]
   Genes: 411479.1.peg.528 and 411479.1.peg.529 and 411479.1.peg.530

113. potassium transport via uniport reversible (facilitated diffusion)
   potassium [extracellular space] ⇌ potassium [cytosol]
   Genes: 411479.1.peg.2432

114. potassium proton antiporter irreversible
   H+ [extracellular space] + potassium [cytosol] → H+ [cytosol] + potassium [extracellular space]
   Genes: (411479.1.peg.214 and 411479.1.peg.215) or (411479.1.peg.3953 and 411479.1.peg.3954)

115. magnesium transport via ABC system, EC 3.6.3.2
   ATP [cytosol] + H2O [cytosol] + magnesium [extracellular space] → ADP [cytosol] + H+ [cytosol] + magnesium [cytosol] + phosphate [cytosol]

116. magnesium transport in/out via permease (no H+)
   magnesium [cytosol] ⇌ magnesium [extracellular space]
   Genes: 411479.1.peg.246

Subsystem: Transport, extracellular